Valine, leucine and isoleucine degradation in Streptococcus suis SC070731
Subsystem of Path2Models BMID000000142208, a genome-scale metabolic model of Streptococcus suis SC070731. It holds 12 reactions and 8 genes.
The model assigns no subsystems; reactions are grouped by the KEGG pathway of their KEGG reaction, so a group may be only a fragment of its pathway. Arrows are two-way because the pipeline did not curate directions.

1. acetyl-CoA:acetoacetyl-CoA C-acetyltransferase (thioester-hydrolysing, carboxymethyl-forming) (MNXR2982_i), EC 2.3.3.10, 4.1.3.5
   H(+) + CoA + (3S)-3-hydroxy-3-methylglutaryl-CoA(5-) ⇌ acetoacetyl-CoA(4-) + H2O + acetyl-CoA(4-)  (intracellular)
   Genes: NJAUSS_1518

2. Acetyl-CoA:acetyl-CoA C-acetyltransferase (MNXR341_i), EC 2.3.1.16, 2.3.1.9
   CoA + acetoacetyl-CoA(4-) ⇌ 2 acetyl-CoA(4-)  (intracellular)
   Genes: NJAUSS_1517

3. L-Isoleucine:oxygen oxidoreductase (deaminating) (MNXR5949_i), EC 1.4.3.2
   H2O + L-isoleucine zwitterion + dioxygen ⇌ NH4(+) + hydrogen peroxide + (S)-3-methyl-2-oxovalerate  (intracellular)
   Genes: NJAUSS_0814

4. L-Isoleucine:2-oxoglutarate aminotransferase (MNXR31743_i), EC 2.6.1.42, 2.6.1.67
   2-oxoglutarate + L-isoleucine zwitterion ⇌ (S)-3-methyl-2-oxovalerate + L-glutamate  (intracellular)
   Genes: NJAUSS_0814

5. R07603 (MNXR60447_i), EC 1.2.4.4
   2 H(+) + (S)-3-methyl-2-oxovalerate + Thiamine diphosphate ⇌ CO(2) + 2-Methyl-1-hydroxybutyl-TPP  (intracellular)
   Genes: NJAUSS_1693

6. R07604 (MNXR60448_i), EC 1.2.4.4
   H(+) + [Dihydrolipoyllysine-residue (2-methylpropanoyl)transferase] S-(2-methylbutanoyl)dihydrolipoyllysine + Thiamine diphosphate ⇌ 2-Methyl-1-hydroxybutyl-TPP + Enzyme N6-(lipoyl)lysine  (intracellular)
   Genes: NJAUSS_1693

7. enzyme N6-(dihydrolipoyl)lysine:NAD+ oxidoreductase (MNXR60456_i), EC 1.8.1.4
   H(+) + NADH(2-) + Enzyme N6-(lipoyl)lysine ⇌ dihydrolipoylprotein + NAD(+)  (intracellular)
   Genes: NJAUSS_1693 or NJAUSS_1694 or NJAUSS_1695 or NJAUSS_1696

8. (S)-2-methylbutanoyl-CoA:enzyme N6-(dihydrolipoyl)lysine S-(2-methylbutanoyl)transferase (MNXR59455_i), EC 2.3.1.168
   dihydrolipoylprotein + 2-methylbutanoyl-CoA ⇌ CoA + [Dihydrolipoyllysine-residue (2-methylpropanoyl)transferase] S-(2-methylbutanoyl)dihydrolipoyllysine  (intracellular)
   Genes: NJAUSS_1693

9. L-leucine:NAD+ oxidoreductase (deaminating) (MNXR5732_i), EC 1.4.1.9
   H(+) + NADH(2-) + NH4(+) + 4-methyl-2-oxopentanoate ⇌ L-leucine zwitterion + H2O + NAD(+)  (intracellular)
   Genes: NJAUSS_0814

10. L-Leucine:2-oxoglutarate aminotransferase (MNXR31792_i), EC 2.6.1.42, 2.6.1.6, 2.6.1.67
   4-methyl-2-oxopentanoate + L-glutamate ⇌ L-leucine zwitterion + 2-oxoglutarate  (intracellular)
   Genes: NJAUSS_0814

11. L-Valine:2-oxoglutarate aminotransferase (MNXR32586_i), EC 2.6.1.42, 2.6.1.6
   3-methyl-2-oxobutanoate + L-glutamate ⇌ L-valine zwitterion + 2-oxoglutarate  (intracellular)
   Genes: NJAUSS_0814 or NJAUSS_0332

12. L-Valine:NAD+ oxidoreductase(deaminating) (MNXR14818_i), EC 1.4.1.23, 1.4.1.9
   H(+) + NADH(2-) + NH4(+) + 3-methyl-2-oxobutanoate ⇌ L-valine zwitterion + H2O + NAD(+)  (intracellular)
   Genes: NJAUSS_0332 or NJAUSS_0814

Genes: NJAUSS_1693, NJAUSS_1694, NJAUSS_1695, NJAUSS_1696, NJAUSS_1517, NJAUSS_1518, NJAUSS_0814, NJAUSS_0332